One subsystem of Path2Models BMID000000141779, a genome-scale metabolic model of Streptococcus pyogenes serotype M28 (strain MGAS6180): 17 reactions and 27 genes.
The model assigns no subsystems; reactions are grouped by the KEGG pathway of their KEGG reaction, so a group may be only a fragment of its pathway. Arrows are two-way because the pipeline did not curate directions.

1. UDP-N-acetylmuramoyl-L-alanyl-D-glutamyl-meso-2,6-diaminoheptanedioate:D-alanyl-D-alanine ligase(ADP-forming), EC 6.3.2.10, 6.3.2.15
   H(+) + UDP-N-acetylmuramoyl-L-alanyl-D-glutamyl-6-carboxy-L-lysyl-D-alanyl-D-alanine + ADP + phosphate <=> UDP-N-acetylmuramoyl-L-alanyl-D-gamma-glutamyl-meso-2,6-diaminoheptanedioate(4-) + ATP + D-alanyl-D-alanine  (intracellular)
   Genes: M28_Spy1151 or MetaCyc_GHAD_1204_MONOMER

2. D-alanine:D-alanine ligase (ADP-forming), EC 6.3.2.4
   H(+) + D-alanyl-D-alanine + ADP + phosphate <=> 2 D-alanine zwitterion + ATP  (intracellular)
   Genes: M28_Spy1152 or MetaCyc_GHAD_1205_MONOMER

3. UDP-N-acetylmuramoyl-L-alanyl-D-glutamyl-L-lysine:alanyl-D-alanine ligase (ADP-forming), EC 6.3.2.10
   H(+) + ADP + UDP-N-acetyl-alpha-D-muramoyl-L-alanyl-gamma-D-glutamyl-L-lysyl-D-alanyl-D-alanine + phosphate <=> ATP + D-alanyl-D-alanine + UDP-N-acetylmuramoyl-L-alanyl-D-gamma-glutamyl-L-lysine(3-)  (intracellular)
   Genes: M28_Spy1151

4. UDP-N-acetylmuramoyl-L-alanyl-D-glutamate:L-lysine gamma-ligase (ADP-forming), EC 6.3.2.7
   H(+) + ADP + UDP-N-acetylmuramoyl-L-alanyl-D-gamma-glutamyl-L-lysine(3-) + phosphate <=> ATP + L-lysinium(1+) + UDP-N-acetylmuramoyl-L-alanyl-D-glutamate(4-)  (intracellular)
   Genes: M28_Spy0314 or MetaCyc_GHAD_367_MONOMER

5. UDP-N-acetylmuramoyl-L-alanyl-D-glutamate:(L)-meso-2,6-diaminoheptanedioate gamma-ligase (ADP-forming), EC 6.3.2.13
   H(+) + UDP-N-acetylmuramoyl-L-alanyl-D-gamma-glutamyl-meso-2,6-diaminoheptanedioate(4-) + ADP + phosphate <=> ATP + meso-2,6-diaminopimelic acid dizwitterion + UDP-N-acetylmuramoyl-L-alanyl-D-glutamate(4-)  (intracellular)
   Genes: M28_Spy0739 or MetaCyc_GHAD_367_MONOMER or MetaCyc_GHAD_795_MONOMER

6. UDP-N-acetylmuramoyl-L-alanine:D-glutamate ligase(ADP-forming), EC 6.3.2.9
   H(+) + ADP + phosphate + UDP-N-acetylmuramoyl-L-alanyl-D-glutamate(4-) <=> UDP-N-acetylmuramoyl-L-alaninate(3-) + ATP + D-glutamate  (intracellular)
   Genes: M28_Spy1192 or MetaCyc_GHAD_1245_MONOMER

7. UDP-N-acetylmuramate:L-alanine ligase (ADP-forming), EC 6.3.2.8
   H(+) + UDP-N-acetylmuramoyl-L-alaninate(3-) + ADP + phosphate <=> ATP + L-alanine zwitterion + UDP-N-acetyl-alpha-D-muramate  (intracellular)
   Genes: M28_Spy0282 or MetaCyc_GHAD_335_MONOMER

8. UDP-N-acetylmuramate:NADP+ oxidoreductase, EC 1.1.1.158
   H(+) + NADH(2-) + UDP-N-acetyl-3-O-(1-carboxylatovinyl)-alpha-D-glucosamine <=> UDP-N-acetyl-alpha-D-muramate + NAD(+)  (intracellular)
   Genes: M28_Spy0802

9. UDP-N-acetylmuramate:NADP+ oxidoreductase, EC 1.1.1.158
   H(+) + UDP-N-acetyl-3-O-(1-carboxylatovinyl)-alpha-D-glucosamine + NADPH <=> NADP(+) + UDP-N-acetyl-alpha-D-muramate  (intracellular)
   Genes: M28_Spy0802 or MetaCyc_GHAD_858_MONOMER

10. undecaprenyl-diphosphate phosphohydrolase, EC 3.6.1.27
   H2O + Undecaprenyl diphosphate <=> H(+) + ditrans,octacis-undecaprenyl phosphate + phosphate  (intracellular)
   Genes: M28_Spy0233 or MetaCyc_GHAD_280_MONOMER

11. UDPMurAc(oyl-L-Ala-D-gamma-Glu-L-Lys-D-Ala-D-Ala):undecaprenyl-phosphate phospho-N-acetylmuramoyl-pentapeptide-transferase, EC 2.7.8.13
   undecaprenyldiphosphonato-N-acetylmuramoyl-L-alanyl-D-gamma-glutamyl-L-lysyl-D-alanyl-D-alanine + UMP(2-) <=> UDP-N-acetyl-alpha-D-muramoyl-L-alanyl-gamma-D-glutamyl-L-lysyl-D-alanyl-D-alanine + ditrans,octacis-undecaprenyl phosphate  (intracellular)
   Genes: M28_Spy1407

12. UDP-N-acetylmuramoyl-L-alanyl-gamma-D-glutamyl-meso-2,6-diaminopimeloyl-D-alanyl-D-alanine:undecaprenyl-phosphate phospho-N-acetylmuramoyl-pentapeptide-transferase, EC 2.7.8.13
   UDP-N-acetylmuramoyl-L-alanyl-D-glutamyl-6-carboxy-L-lysyl-D-alanyl-D-alanine + ditrans,octacis-undecaprenyl phosphate <=> N-acetylmuramoyl-L-alanyl-D-glutamyl-meso-2,6-diaminopimelyl-D-alanyl-D-alanine-diphosphoundecaprenol + UMP(2-)  (intracellular)
   Genes: M28_Spy1407 or MetaCyc_GHAD_1472_MONOMER

13. UDP-N-acetyl-D-glucosamine:undecaprenyl-diphospho-N-acetylmuramoyl-L-alanyl-gamma-D-glutamyl-meso-2,6-diaminopimeloyl-D-alanyl-D-alanine 4-beta-N-acetylglucosaminlytransferase, EC 2.4.1.227
   H(+) + N-acetylmuramoyl-L-alanyl-D-glutamyl-meso-2,6-diaminopimelyl-D-alanyl-D-alanine-diphosphoundecaprenyl-N-acetylglucosamine + UDP <=> N-acetylmuramoyl-L-alanyl-D-glutamyl-meso-2,6-diaminopimelyl-D-alanyl-D-alanine-diphosphoundecaprenol + UDP-N-acetyl-alpha-D-glucosamine(2-)  (intracellular)
   Genes: M28_Spy1191 or MetaCyc_GHAD_1244_MONOMER

14. Phosphoenolpyruvate:UDP-N-acetyl-D-glucosamine 1-carboxyvinyl-transferase, EC 2.5.1.7
   UDP-N-acetyl-alpha-D-glucosamine(2-) + phosphoenolpyruvate <=> UDP-N-acetyl-3-O-(1-carboxylatovinyl)-alpha-D-glucosamine + phosphate  (intracellular)
   Genes: M28_Spy0562 or M28_Spy1099 or MetaCyc_GHAD_616_MONOMER or MetaCyc_GHAD_1155_MONOMER

15. UDP-N-acetyl-D-glucosamine:N-acetyl-alpha-D-muramyl(oyl-L-Ala-gamma-D-Glu-L-Lys-D-Ala-D-Ala)-diphosphoundecaprenol 4-beta-N-acetylglucosaminlytransferase, EC 2.4.1.227
   H(+) + undecaprenyldiphosphonato-N-acetyl-(N-acetylglucosaminyl)muramoyl-L-alanyl-gamma-D-glutamyl-L-lysyl-D-alanyl-D-alanine + UDP <=> undecaprenyldiphosphonato-N-acetylmuramoyl-L-alanyl-D-gamma-glutamyl-L-lysyl-D-alanyl-D-alanine + UDP-N-acetyl-alpha-D-glucosamine(2-)  (intracellular)
   Genes: M28_Spy1191 or MetaCyc_GHAD_1244_MONOMER

16. L-alanyl-tRNA:undecaprenyl-diphospho-N-acetylmuramoyl-(N-acetylglucosamine)-L-alanyl-gamma-D-glutamyl-L-lysyl-(L-alanyl)-D-alanyl-D-alanine alanyltransferase, EC 2.3.2.-
   Undecaprenyl-diphospho-N-acetylmuramoyl-(N-acetylglucosamine)-L-alanyl-gamma-D-glutamyl-L-lysyl-(L-alanyl-L-alanyl)-D-alanyl-D-alanine + tRNA(Ala) <=> Undecaprenyl-diphospho-N-acetylmuramoyl-(N-acetylglucosamine)-L-alanyl-gamma-D-glutamyl-L-lysyl-(L-alanyl)-D-alanyl-D-alanine + Ala-tRNA(Ala)  (intracellular)
   Genes: M28_Spy0489

17. L-alanyl-tRNA:undecaprenyl-diphospho-N-acetylmuramoyl-(N-acetylglucosamine)-L-alanyl-gamma-D-glutamyl-L-lysyl-D-alanyl-D-alanine N6-alanyltransferase, EC 2.3.2.10
   undecaprenyldiphosphonato-N-acetyl-(N-acetylglucosaminyl)muramoyl-L-alanyl-gamma-D-glutamyl-L-lysyl-D-alanyl-D-alanine + Ala-tRNA(Ala) <=> Undecaprenyl-diphospho-N-acetylmuramoyl-(N-acetylglucosamine)-L-alanyl-gamma-D-glutamyl-L-lysyl-(L-alanyl)-D-alanyl-D-alanine + tRNA(Ala)  (intracellular)
   Genes: M28_Spy0490 or M28_Spy0892

Genes: M28_Spy1151, MetaCyc_GHAD_1204_MONOMER, M28_Spy0739, MetaCyc_GHAD_367_MONOMER, MetaCyc_GHAD_795_MONOMER, M28_Spy0282, MetaCyc_GHAD_335_MONOMER, M28_Spy1192, MetaCyc_GHAD_1245_MONOMER, M28_Spy1152, MetaCyc_GHAD_1205_MONOMER, M28_Spy0562, M28_Spy1099, MetaCyc_GHAD_616_MONOMER, MetaCyc_GHAD_1155_MONOMER, M28_Spy0802, MetaCyc_GHAD_858_MONOMER, M28_Spy0233, MetaCyc_GHAD_280_MONOMER, M28_Spy1191, MetaCyc_GHAD_1244_MONOMER, M28_Spy1407, M28_Spy0314, MetaCyc_GHAD_1472_MONOMER, M28_Spy0489, M28_Spy0490, M28_Spy0892

Subsystem: Peptidoglycan biosynthesis